One subsystem of SRR9206339.asm1 (Gibbons-Lab/2021_microbiome_course_data), a genome-scale metabolic model of an organism or community that the file does not name: 90 reactions and 77 genes.
The model file names no subsystems; reactions are grouped by the subsystem or pathway that their identifiers have in BiGG, VMH, KEGG or MetaCyc, so a group may be only a fragment of its pathway.

reaction | equation | compartment | EC | gene rule | PMID
4-aminobenzoate synthase | 4-amino-4-deoxychorismate => 4-Aminobenzoate + H+ + Pyruvate | cytosol | 4.1.3.38 | k141_31_52 or k141_37_6 | -
Dihydropteroate synthase | 4-Aminobenzoate + 6-hydroxymethyl-dihydropterin pyrophosphate => Dihydropteroate + Diphosphate | cytosol | 2.5.1.15 | k141_74_71 | -
Dihydrofolate synthase | ATP + Dihydropteroate + L-Glutamate => ADP + 7,8-Dihydrofolate + H+ + Phosphate | cytosol | 6.3.2.12, 6.3.2.17 | k141_44_47 | -
Dihydrofolate reductase | 7,8-Dihydrofolate + H+ + Nicotinamide adenine dinucleotide phosphate - reduced <=> Nicotinamide adenine dinucleotide phosphate + 5,6,7,8-Tetrahydrofolate | cytosol | 1.5.1.3 | k141_2_100 or k141_2_101 or k141_36_57 or k141_74_71 | -
1-deoxy-D-xylulose 5-phosphate synthase | Glyceraldehyde 3-phosphate + H+ + Pyruvate => CO2 + 1-deoxy-D-xylulose 5-phosphate | cytosol | 2.2.1.7 | k141_44_158 | -
1-deoxy-D-xylulose reductoisomerase | 1-deoxy-D-xylulose 5-phosphate + H+ + Nicotinamide adenine dinucleotide phosphate - reduced => 2-C-methyl-D-erythritol 4-phosphate + Nicotinamide adenine dinucleotide phosphate | cytosol | 1.1.1.267 | k141_74_85 | -
2-C-methyl-D-erythritol 4-phosphate cytidylyltransferase | 2-C-methyl-D-erythritol 4-phosphate + CTP + H+ => 4-(cytidine 5'-diphospho)-2-C-methyl-D-erythritol + Diphosphate | cytosol | 2.7.7.60 | k141_75_65 | -
4-(cytidine 5'-diphospho)-2-C-methyl-D-erythritol kinase | 4-(cytidine 5'-diphospho)-2-C-methyl-D-erythritol + ATP => 2-phospho-4-(cytidine 5'-diphospho)-2-C-methyl-D-erythritol + ADP + H+ | cytosol | 2.7.1.148 | k141_75_48 | -
2-C-methyl-D-erythritol 2,4-cyclodiphosphate synthase | 2-phospho-4-(cytidine 5'-diphospho)-2-C-methyl-D-erythritol => 2-C-methyl-D-erythritol 2,4-cyclodiphosphate + CMP | cytosol | 4.6.1.12 | k141_57_19 | -
2C-methyl-D-erythritol 2,4 cyclodiphosphate dehydratase | 2-C-methyl-D-erythritol 2,4-cyclodiphosphate + Nicotinamide adenine dinucleotide - reduced => 1-hydroxy-2-methyl-2-(E)-butenyl 4-diphosphate + H2O + Nicotinamide adenine dinucleotide | cytosol | - | k141_44_125 | -
1-hydroxy-2-methyl-2-(E)-butenyl 4-diphosphate reductase (dmpp) | 1-hydroxy-2-methyl-2-(E)-butenyl 4-diphosphate + H+ + Nicotinamide adenine dinucleotide - reduced => Dimethylallyl diphosphate + H2O + Nicotinamide adenine dinucleotide | cytosol | 1.17.1.2 | k141_30_3 or k141_44_42 | -
Dimethylallyltranstransferase | Dimethylallyl diphosphate + Isopentenyl diphosphate => Geranyl diphosphate + Diphosphate | cytosol | 2.5.1.1 | k141_44_116 or k141_62_60 | -
Geranyltranstransferase | Geranyl diphosphate + Isopentenyl diphosphate => Farnesyl diphosphate + Diphosphate | cytosol | 2.5.1.10 | k141_19_15 or k141_44_116 or k141_62_60 | -
Octaprenyl pyrophosphate synthase | Farnesyl diphosphate + 5 Isopentenyl diphosphate => All-trans-Octaprenyl diphosphate + 5 Diphosphate | cytosol | 2.5.1.90 | k141_62_60 | -
1,4-dihydroxy-2-naphthoate octaprenyltransferase | 1,4-Dihydroxy-2-naphthoate + H+ + All-trans-Octaprenyl diphosphate => 2-Demethylmenaquinol 8 + CO2 + Diphosphate | cytosol | 2.5.1.74 | k141_57_182 and k141_62_70 | -
S-adenosylmethione:2-demthylmenaquinole methyltransferase (menaquinone 8) | 2-Demethylmenaquinol 8 + S-Adenosyl-L-methionine => S-Adenosyl-L-homocysteine + H+ + Menaquinol 8 | cytosol | 2.1.1.163 | k141_62_167 | -
Hydroxybenzoate octaprenyltransferase | 4-Hydroxybenzoate + All-trans-Octaprenyl diphosphate => 3-Octaprenyl-4-hydroxybenzoate + Diphosphate | cytosol | 2.5.1.39 | k141_57_182 | -
Octaprenyl-hydroxybenzoate decarboxylase | 3-Octaprenyl-4-hydroxybenzoate + H+ => 2-Octaprenylphenol + CO2 | cytosol | 4.1.1.98 | k141_29_23 or k141_62_70 | -
2-Octaprenylphenol hydroxylase | 2-Octaprenylphenol + 0.5 O2 => 2-Octaprenyl-6-hydroxyphenol | cytosol | - | - | -
Undecaprenyl diphosphate synthase | Farnesyl diphosphate + 8 Isopentenyl diphosphate + H+ => 8 Diphosphate + Undecaprenyl diphosphate | cytosol | 2.5.1.31 | k141_19_15 or (k141_19_15 and k141_62_60) | -
1-hydroxy-2-methyl-2-(E)-butenyl 4-diphosphate reductase (ipdp) | 1-hydroxy-2-methyl-2-(E)-butenyl 4-diphosphate + H+ + Nicotinamide adenine dinucleotide - reduced => H2O + Isopentenyl diphosphate + Nicotinamide adenine dinucleotide | cytosol | 1.17.1.2 | k141_30_3 or k141_44_42 | -
Pyridoxine 5'-phosphate synthase | 1-deoxy-D-xylulose 5-phosphate + Nicotinamide adenine dinucleotide + O-Phospho-4-hydroxy-L-threonine => CO2 + 2 H2O + H+ + Nicotinamide adenine dinucleotide - reduced + Pyridoxine 5'-phosphate + Phosphate | cytosol | - | k141_19_17 or k141_44_331 | -
Pyridoxine 5'-phosphate oxidase (anaerboic | Nicotinamide adenine dinucleotide + Pyridoxine 5'-phosphate => H+ + Nicotinamide adenine dinucleotide - reduced + Pyridoxal 5'-phosphate | cytosol | - | - | -
D-alanine transaminase | D-Alanine + Pyridoxal 5'-phosphate => Pyridoxamine 5'-phosphate + Pyruvate | cytosol | - | k141_36_58 | -
Alanine transaminase | L-Alanine + Pyridoxal 5'-phosphate => Pyridoxamine 5'-phosphate + Pyruvate | cytosol | - | k141_36_58 | -
Pyridoxal 5-phosphate synthase | Glyceraldehyde 3-phosphate + L-Glutamine + D-Ribulose 5-phosphate <=> L-Glutamate + 3 H2O + H+ + Phosphate + Pyridoxal 5'-phosphate | cytosol | 4.3.3.6 | - | -
Glutamyl-tRNA synthetase | ATP + L-Glutamate + TRNA (Glu) => AMP + L-Glutamyl-tRNA(Glu) + Diphosphate | cytosol | 6.1.1.17, 6.1.1.24 | k141_45_19 or k141_45_35 | -
Glutamyl-tRNA reductase | L-Glutamyl-tRNA(Glu) + H+ + Nicotinamide adenine dinucleotide phosphate - reduced => L-Glutamate 1-semialdehyde + Nicotinamide adenine dinucleotide phosphate + TRNA (Glu) | cytosol | 1.2.1.70 | - | -
GSEALD | L-Glutamate 1-semialdehyde + H2O + Nicotinamide adenine dinucleotide phosphate => L-Glutamate + 2 H+ + Nicotinamide adenine dinucleotide phosphate - reduced | cytosol | - | - | -
O-Phospho-4-hydroxy-L-threonine:2-oxoglutarate aminotransferase | L-Glutamate + 2-Oxo-3-hydroxy-4-phosphobutanoate <=> 2-Oxoglutarate + O-Phospho-4-hydroxy-L-threonine | cytosol | 2.6.1.52 | k141_57_93 | -
2-succinyl-5-enolpyruvyl-6-hydroxy-3-cyclohexene-1-carboxylate synthase | 2-Oxoglutarate + H+ + Isochorismate => 2-succinyl-5-enolpyruvyl-6-hydroxy-3-cyclohexene-1-carboxylate + CO2 | cytosol | 2.2.1.9 | - | -
2-succinyl-6-hydroxy-2,4-cyclohexadiene 1-carboxylate synthase | 2-succinyl-5-enolpyruvyl-6-hydroxy-3-cyclohexene-1-carboxylate => 2-Succinyl-6-hydroxy-2,4-cyclohexadiene-1-carboxylate + Pyruvate | cytosol | 4.2.99.20 | k141_19_6 | -
O-succinylbenzoate-CoA synthase | 2-Succinyl-6-hydroxy-2,4-cyclohexadiene-1-carboxylate => H2O + O-Succinylbenzoate | cytosol | 4.2.1.113 | - | -
O-succinylbenzoate-CoA ligase | ATP + Coenzyme A + O-Succinylbenzoate => AMP + Diphosphate + O-Succinylbenzoyl-CoA | cytosol | 6.2.1.26 | k141_57_180 | -
Naphthoate synthase | O-Succinylbenzoyl-CoA => Coenzyme A + 1,4-Dihydroxy-2-naphthoate | cytosol | 4.1.3.36 | - | -
4-Hydroxy-L-threonine synthase | H2O + O-Phospho-4-hydroxy-L-threonine => 4-Hydroxy-L-threonine + Phosphate | cytosol | 4.2.3.1 | k141_27_29 | -
Thiazole phosphate synthesis | ATP + L-Cysteine + 1-deoxy-D-xylulose 5-phosphate + L-Tyrosine => 4-Hydroxy-benzyl alcohol + 4-Methyl-5-(2-phosphoethyl)-thiazole + L-Alanine + AMP + CO2 + H2O + H+ + Diphosphate | cytosol | - | - | -
Thiamine-phosphate diphosphorylase | 2-Methyl-4-amino-5-hydroxymethylpyrimidine diphosphate + 4-Methyl-5-(2-phosphoethyl)-thiazole + H+ => Diphosphate + Thiamin monophosphate | cytosol | 2.5.1.3 | - | -
Thiamine-phosphate kinase | ATP + Thiamin monophosphate => ADP + Thiamine diphosphate | cytosol | 2.7.4.16 | k141_11_55 or k141_30_10 or k141_33_9 | -
Thiamin pyrophosphatase | H2O + Thiamine diphosphate => H+ + Phosphate + Thiamin monophosphate | cytosol | 3.6.1.-, 3.6.1.15 | k141_31_37 | -
Aspartate 1-decarboxylase | L-Aspartate + H+ => Beta-Alanine + CO2 | cytosol | 4.1.1.11, 4.1.1.15 | k141_74_161 or k141_75_73 | -
Pantothenate synthase | Beta-Alanine + ATP + (R)-Pantoate => AMP + H+ + (R)-Pantothenate + Diphosphate | cytosol | 6.3.2.1 | k141_75_72 | -
Pantothenate kinase | ATP + (R)-Pantothenate => D-4'-Phosphopantothenate + ADP + H+ | cytosol | 2.7.1.33 | k141_29_10 | -
Phosphopantothenate-cysteine ligase | D-4'-Phosphopantothenate + CTP + L-Cysteine => N-((R)-4-Phosphopantothenoyl)-L-cysteine + CMP + H+ + Diphosphate | cytosol | 6.3.2.5 | k141_30_51 | -
Phosphopantothenoylcysteine decarboxylase | N-((R)-4-Phosphopantothenoyl)-L-cysteine + H+ => CO2 + Pantetheine 4'-phosphate | cytosol | 4.1.1.36 | k141_30_51 | -
Pantetheine-phosphate adenylyltransferase | ATP + H+ + Pantetheine 4'-phosphate => Dephospho-CoA + Diphosphate | cytosol | 2.7.7.3 | k141_68_53 | -
Dephospho-CoA kinase | ATP + Dephospho-CoA => ADP + Coenzyme A + H+ | cytosol | 2.7.1.24 | k141_74_70 | -
L-aspartate oxidase | L-Aspartate + Ubiquinone-8 => H+ + Iminoaspartate + Ubiquinol-8 | cytosol | - | k141_30_33 | -
Quinolinate synthase | Dihydroxyacetone phosphate + Iminoaspartate => 2 H2O + Phosphate + Quinolinate | cytosol | 2.5.1.72 | k141_31_49 | -
Nicotinate-nucleotide diphosphorylase (carboxylating) | 2 H+ + 5-Phospho-alpha-D-ribose 1-diphosphate + Quinolinate => CO2 + Nicotinate D-ribonucleotide + Diphosphate | cytosol | 2.4.2.19 | k141_13_26 | -
L-aspartate oxidase | L-Aspartate + Menaquinone 8 => H+ + Iminoaspartate + Menaquinol 8 | cytosol | - | k141_30_33 | -
L-aspartate oxidase | L-Aspartate + Fumarate => H+ + Iminoaspartate + Succinate | cytosol | 1.5.99 | k141_30_33 | -
L-aspartate oxidase | L-Aspartate + O2 => Hydrogen peroxide + H+ + Iminoaspartate | cytosol | 1.4.3.16 | k141_30_33 | -
Chorismate pyruvate lyase | Chorismate => 4-Hydroxybenzoate + Pyruvate | cytosol | 4.1.3.40 | - | -
3,4-Dihydroxy-2-butanone-4-phosphate synthase | D-Ribulose 5-phosphate => 3,4-dihydroxy-2-butanone 4-phosphate + Formate | cytosol | 4.1.99.12 | k141_57_108 | -
Riboflavin synthase | 4-(1-D-Ribitylamino)-5-aminouracil + 3,4-dihydroxy-2-butanone 4-phosphate => 6,7-Dimethyl-8-(1-D-ribityl)lumazine + 2 H2O + Phosphate | cytosol | 2.5.1.78, 2.5.1.9 | k141_44_306 or k141_75_33 or (k141_44_306 and k141_75_33) | -
Riboflavin synthase | 2 6,7-Dimethyl-8-(1-D-ribityl)lumazine => 4-(1-D-Ribitylamino)-5-aminouracil + Riboflavin C17H20N4O6 | cytosol | 2.5.1.9 | k141_44_306 or k141_75_33 or (k141_44_306 and k141_75_33) | -
Riboflavin kinase | ATP + Riboflavin C17H20N4O6 => ADP + FMN C17H19N4O9P + H+ | cytosol | 2.7.1.26 | k141_57_225 or k141_75_76 | -
FMN adenylyltransferase | ATP + FMN C17H19N4O9P + H+ => Flavin adenine dinucleotide oxidized + Diphosphate | cytosol | 2.7.7.2 | k141_57_225 or k141_75_76 | -
FMN reductase | FMN C17H19N4O9P + H+ + Nicotinamide adenine dinucleotide - reduced => Reduced FMN + Nicotinamide adenine dinucleotide | cytosol | 1.5.1.-, 1.5.1.36, 1.5.1.39, 1.5.1.41, 1.5.1.42 | k141_62_172 | -
FMN reductase | FMN C17H19N4O9P + H+ + Nicotinamide adenine dinucleotide phosphate - reduced => Reduced FMN + Nicotinamide adenine dinucleotide phosphate | cytosol | 1.5.1.-, 1.5.1.38, 1.5.1.39 | k141_57_141 or k141_62_172 | -
Erythrose 4-phosphate dehydrogenase | D-Erythrose 4-phosphate + H2O + Nicotinamide adenine dinucleotide <=> 4-Phospho-D-erythronate + 2 H+ + Nicotinamide adenine dinucleotide - reduced | cytosol | 1.2.1.72 | k141_22_29 | -
Erythronate 4-phosphate (4per) dehydrogenase | 4-Phospho-D-erythronate + Nicotinamide adenine dinucleotide <=> H+ + Nicotinamide adenine dinucleotide - reduced + 2-Oxo-3-hydroxy-4-phosphobutanoate | cytosol | 1.1.1.290 | k141_2_149 or k141_57_136 | -
GDP diphosphokinase | ATP + GDP => AMP + H+ + Guanosine 3',5'-bis(diphosphate) | cytosol | 2.7.6.5 | k141_57_57 or k141_62_114 | -
Guanosine-3',5'-bis(diphosphate) 3'-diphosphatase | H2O + Guanosine 3',5'-bis(diphosphate) => GDP + Diphosphate | cytosol | 3.1.7.2 | k141_57_190 or k141_57_57 | -
Glutathione oxidoreductase | Oxidized glutathione + H+ + Nicotinamide adenine dinucleotide phosphate - reduced <=> 2 Reduced glutathione + Nicotinamide adenine dinucleotide phosphate | cytosol | 1.8.1.7 | k141_23_1 | -
Glutathione hydralase (periplasmic) | Reduced glutathione + H2O => Cys Gly + L-Glutamate | periplasm | 3.4.19.13 | - | -
GTP cyclohydrolase I | GTP + H2O => 2-Amino-4-hydroxy-6-(erythro-1,2,3-trihydroxypropyl)dihydropteridine triphosphate + Formate + H+ | cytosol | 3.5.4.16 | k141_31_38 | -
Dihydroneopterin triphosphate pyrophosphatase | 2-Amino-4-hydroxy-6-(erythro-1,2,3-trihydroxypropyl)dihydropteridine triphosphate + H2O => Dihydroneopterin monophosphate + H+ + Diphosphate | cytosol | 3.6.1.67 | k141_11_20 or k141_2_181 or k141_44_92 | -
Dihydroneopterin monophosphate dephosphorylase | Dihydroneopterin monophosphate + H2O => Dihydroneopterin + Phosphate | cytosol | 3.6.1.- | k141_11_20 or k141_2_181 or k141_44_92 or k141_45_29 | -
Dihydroneopterin aldolase reversible | Dihydroneopterin <=> 6-hydroxymethyl dihydropterin + Glycolaldehyde | cytosol | 4.1.2.25 | k141_46_1 | -
6-hydroxymethyl-dihydropterin pyrophosphokinase | 6-hydroxymethyl dihydropterin + ATP => 6-hydroxymethyl-dihydropterin pyrophosphate + AMP + H+ | cytosol | 2.7.6.3 | k141_31_110 | -
GTP cyclohydrolase II (25drapp) | GTP + 3 H2O => 2,5-Diamino-6-(ribosylamino)-4-(3H)-pyrimidinone 5'-phosphate + Formate + 2 H+ + Diphosphate | cytosol | 3.5.4.25 | k141_57_108 | -
Diaminohydroxyphosphoribosylaminopryrimidine deaminase (25drapp) | 2,5-Diamino-6-(ribosylamino)-4-(3H)-pyrimidinone 5'-phosphate + H2O + H+ => 5-Amino-6-(5'-phosphoribosylamino)uracil + Ammonium | cytosol | 3.5.4.26 | - | -
5-amino-6-(5-phosphoribosylamino)uracil reductase | 5-Amino-6-(5'-phosphoribosylamino)uracil + H+ + Nicotinamide adenine dinucleotide phosphate - reduced => 5-Amino-6-(5'-phosphoribitylamino)uracil + Nicotinamide adenine dinucleotide phosphate | cytosol | 1.1.1.193 | k141_64_35 | -
Pyrimidine phosphatase | 5-Amino-6-(5'-phosphoribitylamino)uracil + H2O => 4-(1-D-Ribitylamino)-5-aminouracil + Phosphate | cytosol | 3.1.3.-, 3.1.3.104 | k141_44_306 and k141_75_33 | -
GTP diphosphokinase | ATP + GTP => AMP + Guanosine 3'-diphosphate 5'-triphosphate + H+ | cytosol | 2.7.6.5 | k141_57_57 or k141_62_114 | -
Guanosine 3'-diphosphate 5'-triphosphate 3'-diphosphatase | Guanosine 3'-diphosphate 5'-triphosphate + H2O => GTP + Diphosphate | cytosol | 3.1.7.2 | k141_57_190 or k141_57_57 | -
Isochorismate synthase | Chorismate <=> Isochorismate | cytosol | 5.4.4.2 | - | -
L threonine kinase | ATP + L-Threonine => ADP + H+ + L-Threonine O-3-phosphate | cytosol | 2.7.1.177 | k141_57_35 | -
3-methyl-2-oxobutanoate hydroxymethyltransferase | 3-Methyl-2-oxobutanoate + H2O + 5,10-Methylenetetrahydrofolate => 2-Dehydropantoate + 5,6,7,8-Tetrahydrofolate | cytosol | 2.1.2.11 | k141_45_16 | -
2-dehydropantoate 2-reductase | 2-Dehydropantoate + H+ + Nicotinamide adenine dinucleotide phosphate - reduced => Nicotinamide adenine dinucleotide phosphate + (R)-Pantoate | cytosol | 1.1.1.169 | k141_27_34 | -
NAD diphosphatase | H2O + Nicotinamide adenine dinucleotide => AMP + 2 H+ + NMN | cytosol | 3.6.1.22, 3.6.1.9 | k141_48_3 or k141_74_115 | -
Nicotinamide-nucleotide adenylyltransferase | ATP + H+ + NMN => Nicotinamide adenine dinucleotide + Diphosphate | cytosol | 2.7.7.1, 2.7.7.18 | k141_57_90 | -
Nicotinamide-nucleotide amidase | H2O + NMN => Ammonium + Nicotinate D-ribonucleotide | cytosol | 3.5.1.42 | k141_2_151 | -
NAD kinase | ATP + Nicotinamide adenine dinucleotide => ADP + H+ + Nicotinamide adenine dinucleotide phosphate | cytosol | 2.7.1.23 | k141_19_16 | -
NAD nucleosidase | H2O + Nicotinamide adenine dinucleotide => ADPribose + H+ + Nicotinamide | cytosol | 3.2.2.5, 3.2.2.6, 3.5.1.- | - | -
NAD synthase (nh3) | ATP + Deamino-NAD+ + Ammonium => AMP + H+ + Nicotinamide adenine dinucleotide + Diphosphate | cytosol | 6.3.1.5, 6.3.5.1 | k141_11_44 or k141_58_3 | -
4-amino-2-methyl-5-phosphomethylpyrimidine synthetase | 5-amino-1-(5-phospho-D-ribosyl)imidazole + H2O + Nicotinamide adenine dinucleotide => 4-Amino-2-methyl-5-phosphomethylpyrimidine + 2 Formate + 3 H+ + Nicotinamide adenine dinucleotide - reduced | cytosol | - | - | -
Phosphomethylpyrimidine kinase | 4-Amino-2-methyl-5-phosphomethylpyrimidine + ATP => 2-Methyl-4-amino-5-hydroxymethylpyrimidine diphosphate + ADP | cytosol | 2.7.4.7 | - | -

Genes: k141_27_29, k141_31_52, k141_37_6, k141_36_58, k141_62_167, k141_64_35, k141_74_161, k141_75_73, k141_30_33, k141_75_48, k141_57_108, k141_2_100, k141_2_101, k141_36_57, k141_74_71, k141_44_47, k141_57_182, k141_62_70, k141_46_1, k141_44_116, k141_62_60, k141_30_3, k141_44_42, k141_11_20, k141_2_181, k141_44_92, k141_45_29, k141_74_70, k141_27_34, k141_74_85, k141_44_158, k141_22_29, k141_57_225, k141_75_76, k141_62_172, k141_57_141, k141_57_57, k141_62_114, k141_57_190, k141_45_19, k141_45_35, k141_19_15, k141_23_1, k141_31_38, k141_31_110, k141_57_35, k141_44_125, k141_57_19, k141_75_65, k141_45_16, k141_48_3, k141_74_115, k141_19_16, k141_11_44, k141_58_3, k141_57_90, k141_2_151, k141_13_26, k141_57_93, k141_29_23, k141_75_72, k141_19_17, k141_44_331, k141_2_149, k141_57_136, k141_44_306, k141_75_33, k141_29_10, k141_30_51, k141_68_53, k141_31_49, k141_19_6, k141_57_180, k141_31_37, k141_11_55, k141_30_10, k141_33_9

Subsystem: Cofactor and Prosthetic Group Biosynthesis